Pathway: Ribosome biogenesis in eukaryotes - Streptomyces sp. 4F
KEGG pathway strf03008
Organism: Streptomyces sp. 4F (Prokaryotes > Bacteria > Actinomycetota > Streptomyces)
Genes are placed on KEGG's reference pathway by orthology. The organism may not use every step.
Class: Genetic Information Processing > Translation

[Genes]
ASR50_25290: ribonuclease III [K03685; EC 3.1.26.3]
ASR50_13575: oligoribonuclease [K13288; EC 3.1.-.-]
